One subsystem of L_lactis_NZ9000 (DriesClose/Validation-PaRMMoSaHN), a genome-scale metabolic model of an organism or community that the file does not name: 5 reactions and 2 genes.

- 2 H+ + NADH + beta-Alanine <-> H2O + NAD + 3-Aminopropanal in the cytosol. 3-aminopropanal:NAD+ oxidoreductase (EC 1.2.1.3, 1.1.1.70), encoded by KDHFCO_12640.
- 2-Oxoglutarate + Putrescine -> L-Glutamate + 4-Aminobutanal in the cytosol. putrescine:2-oxoglutarate aminotransferase (EC 2.6.1.82), encoded by KDHFCO_09125.
- 2-Oxoglutarate + 5-Aminopentanoate <-> L-Glutamate + 5-Oxopentanoate in the cytosol. 5-Aminopentanoate:2-oxoglutarate aminotransferase (EC 2.6.1.48), encoded by KDHFCO_09125.
- H2O + NAD + 4-Aminobutanal -> 2 H+ + NADH + GABA in the cytosol. 4-aminobutanal:NAD+ 1-oxidoreductase (EC 1.2.1.3, 1.1.1.70), encoded by KDHFCO_12640.
- 4-Aminobutanal <-> H2O + 1-Pyrroline in the cytosol. rxn05118 (EC 2.6.1.82), encoded by KDHFCO_09125.

Subsystem: L-lysine degradation X